AGORA2 Staphylococcus aureus M0408: Vitamin B12 metabolism
Organism: Staphylococcus aureus M0408
11 reactions and 3 genes.

1. Cobinamide adenyltransferase, EC 2.5.1.17
   ATP + Cobinamide + H+ <=> Adenosyl cobinamide + triphosphate(5-)  (cytosol)

2. Adenosyl cobinamide kinase, EC 2.7.1.156
   Adenosyl cobinamide + ATP => Adenosyl cobinamide phosphate + ADP + H+  (cytosol)

3. Adenosyl cobinamide phosphate guanyltransferase, EC 2.7.1.156
   Adenosyl cobinamide phosphate + GTP + H+ => Adenosine-GDP-cobinamide + Diphosphate  (cytosol)

4. Adenosylcobalamin 5-phosphate synthase, EC 3.1.3.73
   Adenosine-GDP-cobinamide + N1-(alpha-D-ribosyl)-5,6-dimethylbenzimidazole => Adenosylcobalamin + GMP + H+  (cytosol)

5. cob(I)alamin adenosyltransferase, EC 2.5.1.17
   ATP + Cob(I)alamin + H+ <=> Adenosylcobalamin + triphosphate(5-)  (cytosol)

6. Oxygen Independent coproporphyrinogen-III oxidase, EC 1.3.99.22
   2 S-Adenosyl-L-methionine + Coproporphyrinogen III => 2 CO2 + 2 5-Deoxyadenosine + 2 L-methionine + Protoporphyrinogen IX  (cytosol)

7. alpha-ribazole 5-phosphate phosphatase, EC 3.1.3.-
   N1-(5-Phospho-alpha-D-ribosyl)-5,6-dimethylbenzimidazole + H2O => phosphate + N1-(alpha-D-ribosyl)-5,6-dimethylbenzimidazole  (cytosol)

8. S adenosyl L methionine uroporphyrinogen III C methyltransferase
   S-Adenosyl-L-methionine + Uroporphyrinogen III <=> S-Adenosyl-L-homocysteine + H+ + Precorrin 1  (cytosol)
   Genes: SYY_RS05905

9. S adenosyl L methionine precorrin 1 C methyltransferase
   S-Adenosyl-L-methionine + Precorrin 1 <=> S-Adenosyl-L-homocysteine + dihydrosirohydrochlorin  (cytosol)
   Genes: SYY_RS05905

10. sirohydrochlorin dehydrogenase (NAD), EC 1.3.1.76, 2.1.1.107
   dihydrosirohydrochlorin + NAD+ => H+ + NADH + sirohydrochlorin  (cytosol)
   Genes: 1157028.3.336_2.peg or 1157028.3.833_1.peg

11. sirohydrochlorin ferrochelatase, EC 2.1.1.107, 1.3.1.76, 4.99.1.4
   Fe2+ + sirohydrochlorin => 3 H+ + Siroheme  (cytosol)

Genes: SYY_RS05905, 1157028.3.336_2.peg, 1157028.3.833_1.peg